1290427.3 (emmamglass/PATHGENN): Glycolysis / Gluconeogenesis
Organism: Rickettsia prowazekii str. NMRC Madrid E
6 reactions and 8 genes.
The model file names no subsystems; reactions are grouped by the subsystem or pathway that their identifiers have in BiGG, VMH, KEGG or MetaCyc, so a group may be only a fragment of its pathway.
The model names genes by KEGG entries, such as ptx:ABW99_14000. These are probably homologs, not this organism's own genes.

- Ethanol + Pyrroloquinoline-quinone → Acetaldehyde + PQQH2 in the cytosol. Ethanol:Cytochrome C Oxidoreductase (EC 1.1.2.8), encoded by ptx:ABW99_14000.
- NAD + Dihydrolipoamide-E ⇌ Enzyme N6-(lipoyl)lysine + NADH + H+ in the cytosol. Enzyme N6-(Dihydrolipoyl)Lysine:Nad+ Oxidoreductase; Dihydrolipoyl Dehydrogenase (EC 1.8.1.4), encoded by rpr:RP805 or rpo:MA1_02235.
- Glucose-1-phosphate ⇌ D-glucose-6-phosphate in the cytosol. Phosphoglucomutase (EC 5.4.2.2, 5.4.2.5), encoded by stur:STURON_00823.
- Acetyl-CoA + Dihydrolipoamide ⇌ CoA + S-Acetyldihydrolipoamide in the cytosol. DIHYDLIPACETRANS-RXN (EC 2.3.1.12), encoded by rpr:RP530.
- Lipoamide + 2-Hydroxyethyl-ThPP ⇌ TPP + S-Acetyldihydrolipoamide in the cytosol. 2-(alpha-Hydroxyethyl)thiamine diphosphate:lipoamide (EC 1.2.4.1), encoded by rpn:H374_8280 or rpr:RP261 or rpr:RP262.
- Pyruvate + TPP + H+ → 2-Hydroxyethyl-ThPP + CO2 in the cytosol. pyruvate dehydrogenase E1 component alpha subunit (EC 1.2.4.1, 2.2.1.6, 4.1.1.1), encoded by rpn:H374_8280 or rpr:RP261 or rpr:RP262.

Genes: ptx:ABW99_14000, rpn:H374_8280, rpr:RP261, rpr:RP262, rpr:RP805, rpo:MA1_02235, stur:STURON_00823, rpr:RP530